PHAs Metabolism in an organism or community that the file does not name
Subsystem of SRR9220250.asm1 (Gibbons-Lab/2021_microbiome_course_data), a genome-scale metabolic model of an organism or community that the file does not name. It holds 73 reactions and 1 gene.
The model file names no subsystems; reactions are grouped by the subsystem or pathway that their identifiers have in BiGG, VMH, KEGG or MetaCyc, so a group may be only a fragment of its pathway.

1. 3R  3 Hydroxyacyl CoANADP oxidoreductase
   3 oxo 4Z decenoyl CoA + H+ + NADPH <=> 3 Hydroxy 4Z decenoyl CoA + NADP+  (cytosol)

2. 3 hydroxyacyl Coa dehydratase   R  3 hydroxy  4Z  decenyl CoA
   3 Hydroxy 4Z decenoyl CoA <=> 2 trans 4 cis decadienoyl CoA + H2O  (cytosol)

3. R hydroxy phenyl acyl CoA thioesterase  C101
   3 Hydroxy 4Z decenoyl CoA + H2O => 3 Hydroxy 4Z decenic acid + CoA + H+  (cytosol)
   Genes: k141_68_6

4. R 3 Hydroxyacid Acyl CoA Synthetase  C101
   3 Hydroxy 4Z decenic acid + ATP + CoA => 3 Hydroxy 4Z decenoyl CoA + AMP + Diphosphate  (cytosol)

5. R  Hydroxyacyl CoANADP oxidoreductase
   3 oxo 5Z tetradecenyl CoA + H+ + NADPH <=> 3 hydroxy 5Z tetradecenyl CoA + NADP+  (cytosol)

6. 3 hydroxyacyl Coa dehydratase   3R  3 hydroxy  5Z  tetradecenyl CoA
   3 hydroxy 5Z tetradecenyl CoA <=> H2O + Trans cis tetradeca 2 5 dienoyl CoA  (cytosol)

7. R hydroxy acyl CoA thioesterase  C141
   3 hydroxy 5Z tetradecenyl CoA + H2O => 3 hydroxy 5Z tetradecenic acid + CoA + H+  (cytosol)
   Genes: k141_68_6

8. R 3 Hydroxyacid Acyl CoA Synthetase  C141
   3 hydroxy 5Z tetradecenic acid + ATP + CoA => 3 hydroxy 5Z tetradecenyl CoA + AMP + Diphosphate  (cytosol)

9. 3R  3 Hydroxyacyl CoANADP oxidoreductase
   3 oxoheptanoyl CoA + H+ + NADPH <=> 3 Hydroxyheptanoyl CoA + NADP+  (cytosol)

10. 3 hydroxyacyl Coa dehydratase   3R  3 hydroxyheptanoyl CoA
   3 Hydroxyheptanoyl CoA <=> H2O + Hep 2 enoyl CoA  (cytosol)

11. R hydroxy acyl CoA thioesterase  C70
   3 Hydroxyheptanoyl CoA + H2O => 3 hydroxyheptanoic acid + CoA + H+  (cytosol)
   Genes: k141_68_6

12. R 3 Hydroxyacid Acyl CoA Synthetase  C70
   3 hydroxyheptanoic acid + ATP + CoA => 3 Hydroxyheptanoyl CoA + AMP + Diphosphate  (cytosol)

13. 3R  3 Hydroxyacyl CoANADP oxidoreductase
   3 Oxononanoyl CoA + H+ + NADPH <=> 3 Hydroxynonanoyl CoA + NADP+  (cytosol)

14. 3 hydroxyacyl Coa dehydratase   3R  3 hydroxynonanoyl CoA
   3 Hydroxynonanoyl CoA <=> H2O + Nona 2 enoyl CoA  (cytosol)

15. R hydroxy acyl CoA thioesterase  C90
   3 Hydroxynonanoyl CoA + H2O => 3 hydroxynonanoic acid + CoA + H+  (cytosol)
   Genes: k141_68_6

16. R 3 Hydroxyacid Acyl CoA Synthetase  C90
   3 hydroxynonanoic acid + ATP + CoA => 3 Hydroxynonanoyl CoA + AMP + Diphosphate  (cytosol)

17. R  Hydroxyacyl CoANADP oxidoreductase
   3 Oxophenyldecanoyl CoA + H+ + NADPH <=> 3 Hydroxyphenyldecanoyl CoA + NADP+  (cytosol)

18. 3 hydroxyacyl Coa dehydratase   3R  3 hydroxyphenyldecanoyl CoA
   3 Hydroxyphenyldecanoyl CoA <=> H2O + Phenyl deca 2 enoyl CoA  (cytosol)

19. R hydroxy phenyl acyl CoA thioesterase  Phenyl C100
   3 Hydroxyphenyldecanoyl CoA + H2O => 3 Hydroxy 10 phenyldecanoic acid + CoA + H+  (cytosol)
   Genes: k141_68_6

20. R 3 Hydroxyacid Acyl CoA Synthetase  Phenyl C100
   3 Hydroxy 10 phenyldecanoic acid + ATP + CoA => 3 Hydroxyphenyldecanoyl CoA + AMP + Diphosphate  (cytosol)

21. R  Hydroxyacyl CoANADP oxidoreductase
   3 Oxophenylbutanoyl CoA + H+ + NADPH <=> 3 Hydroxyphenylbutanoyl CoA + NADP+  (cytosol)

22. 3 hydroxyacyl Coa dehydratase   3R  3 hydroxyphenylbutanoyl CoA
   3 Hydroxyphenylbutanoyl CoA <=> H2O + 4 Phenyl but 2 enoyl CoA  (cytosol)

23. R hydroxy phenyl acyl CoA thioesterase  Phenyl C40
   3 Hydroxyphenylbutanoyl CoA + H2O => 3 Hydroxyphenylbutanoic acid + CoA + H+  (cytosol)
   Genes: k141_68_6

24. R 3 Hydroxyacid Acyl CoA Synthetase  Phenyl C40
   3 Hydroxyphenylbutanoic acid + ATP + CoA => 3 Hydroxyphenylbutanoyl CoA + AMP + Diphosphate  (cytosol)

25. R  Hydroxyacyl CoANADP oxidoreductase
   3 Oxophenylpentanoyl CoA + H+ + NADPH <=> 3 Hydroxyphenylpentanoyl CoA + NADP+  (cytosol)

26. 3 hydroxyacyl Coa dehydratase   3R  3 hydroxyphenylpentanoyl CoA
   3 Hydroxyphenylpentanoyl CoA <=> H2O + Phenyl pent 2 enoyl CoA  (cytosol)

27. R hydroxy phenyl acyl CoA thioesterase  Phenyl C50
   3 Hydroxyphenylpentanoyl CoA + H2O => 3 Hydroxy 5 phenylpentanoic acic + CoA + H+  (cytosol)
   Genes: k141_68_6

28. R 3 Hydroxyacid Acyl CoA Synthetase  Phenyl C50
   3 Hydroxy 5 phenylpentanoic acic + ATP + CoA => 3 Hydroxyphenylpentanoyl CoA + AMP + Diphosphate  (cytosol)

29. R  Hydroxyacyl CoANADP oxidoreductase
   3 Oxophenylhexanoyl CoA + H+ + NADPH <=> 3 Hydroxyphenylhexanoyl CoA + NADP+  (cytosol)

30. 3 hydroxyacyl Coa dehydratase   3R  3 hydroxyphenylhexanoyl CoA
   3 Hydroxyphenylhexanoyl CoA <=> H2O + Phenyl hexa 2 enoyl CoA  (cytosol)

31. R hydroxy phenyl acyl CoA thioesterase  Phenyl C60
   3 Hydroxyphenylhexanoyl CoA + H2O => 3 Hydroxy 6 phenylhexanoic acid + CoA + H+  (cytosol)
   Genes: k141_68_6

32. R 3 Hydroxyacid Acyl CoA Synthetase  Phenyl C60
   3 Hydroxy 6 phenylhexanoic acid + ATP + CoA => 3 Hydroxyphenylhexanoyl CoA + AMP + Diphosphate  (cytosol)

33. R  Hydroxyacyl CoANADP oxidoreductase
   3 Oxophenylheptanoyl CoA + H+ + NADPH <=> 3 Hydroxyphenylheptanoyl CoA + NADP+  (cytosol)

34. 3 hydroxyacyl Coa dehydratase   3R  3 hydroxyphenylheptanoyl CoA
   3 Hydroxyphenylheptanoyl CoA <=> H2O + Phenyl hepta 2 enoyl CoA  (cytosol)

35. R hydroxy phenyl acyl CoA thioesterase  Phenyl C70
   3 Hydroxyphenylheptanoyl CoA + H2O => 3 Hydroxy 7 phenylheptanoic acid + CoA + H+  (cytosol)
   Genes: k141_68_6

36. R 3 Hydroxyacid Acyl CoA Synthetase  Phenyl C70
   3 Hydroxy 7 phenylheptanoic acid + ATP + CoA => 3 Hydroxyphenylheptanoyl CoA + AMP + Diphosphate  (cytosol)

37. R  Hydroxyacyl CoANADP oxidoreductase
   3 Oxophenyloctanoyl CoA + H+ + NADPH <=> 3 Hydroxyphenyloctanoyl CoA + NADP+  (cytosol)

38. 3 hydroxyacyl Coa dehydratase   3R  3 hydroxyphenyloctanoyl CoA
   3 Hydroxyphenyloctanoyl CoA <=> H2O + Phenyl octa 2 enoyl CoA  (cytosol)

39. R hydroxy phenyl acyl CoA thioesterase  Phenyl C80
   3 Hydroxyphenyloctanoyl CoA + H2O => 3 Hydroxy 8 phenyloctanoic acid + CoA + H+  (cytosol)
   Genes: k141_68_6

40. R 3 Hydroxyacid Acyl CoA Synthetase  Phenyl C80
   3 Hydroxy 8 phenyloctanoic acid + ATP + CoA => 3 Hydroxyphenyloctanoyl CoA + AMP + Diphosphate  (cytosol)

41. R  Hydroxyacyl CoANADP oxidoreductase
   3 Oxophenylnonanoyl CoA + H+ + NADPH <=> 3 Hydroxyphenylnonanoyl CoA + NADP+  (cytosol)

42. 3 hydroxyacyl Coa dehydratase   3R  3 hydroxyphenylnonanoyl CoA
   3 Hydroxyphenylnonanoyl CoA <=> H2O + Phenyl nona 2 enoyl CoA  (cytosol)

43. R hydroxy phenyl acyl CoA thioesterase  Phenyl C90
   3 Hydroxyphenylnonanoyl CoA + H2O => 3 Hydroxy 9 phenylnonanoic acid + CoA + H+  (cytosol)
   Genes: k141_68_6

44. R 3 Hydroxyacid Acyl CoA Synthetase  Phenyl C90
   3 Hydroxy 9 phenylnonanoic acid + ATP + CoA => 3 Hydroxyphenylnonanoyl CoA + AMP + Diphosphate  (cytosol)

45. R  Hydroxyacyl CoANADP oxidoreductase
   3 Oxo 6 acetylthiohexanoyl CoA + H+ + NADPH <=> 3 Hydroxy 6 acetylthiohexanoyl CoA + NADP+  (cytosol)

46. 3 hydroxyacyl Coa dehydratase   3R  3 hydroxy 6 acetylthiohexanoyl CoA
   3 Hydroxy 6 acetylthiohexanoyl CoA <=> 6 acetylthiohex 2 enoyl CoA + H2O  (cytosol)

47. R hydroxy acetylthio acyl CoA thioesterase  Acetylthio C60
   3 Hydroxy 6 acetylthiohexanoyl CoA + H2O => 3 Hydroxy 6acetylthiohexanoic acid + CoA + H+  (cytosol)
   Genes: k141_68_6

48. R 3 Hydroxyacid Acyl CoA Synthetase  Acetylthio C60
   3 Hydroxy 6acetylthiohexanoic acid + ATP + CoA => 3 Hydroxy 6 acetylthiohexanoyl CoA + AMP + Diphosphate  (cytosol)

49. R 3 Hydroxyacid Acyl CoA Synthetase  C100
   3 hydroxydecanoic acid + ATP + CoA => (R)-Hydroxydecanoyl-CoA + AMP + Diphosphate  (cytosol)

50. R hydroxy acyl CoA thioesterase  C100
   (R)-Hydroxydecanoyl-CoA + H2O => 3 hydroxydecanoic acid + CoA + H+  (cytosol)
   Genes: k141_68_6

51. R 3 Hydroxyacid Acyl CoA Synthetase  C120
   3 Hydroxydodecanoic acid + ATP + CoA => (R)-3-Hydroxydodecanoyl-CoA + AMP + Diphosphate  (cytosol)

52. R hydroxy acyl CoA thioesterase  C120
   (R)-3-Hydroxydodecanoyl-CoA + H2O => 3 Hydroxydodecanoic acid + CoA + H+  (cytosol)
   Genes: k141_68_6

53. R 3 Hydroxyacid Acyl CoA Synthetase  C121
   3 Hydroxydodecanoic 5 en acid + ATP + CoA => (R)-Hydroxydodecanoyl-5-en-CoA + AMP + Diphosphate  (cytosol)

54. R hydroxy acyl CoA thioesterase  C121
   (R)-Hydroxydodecanoyl-5-en-CoA + H2O => 3 Hydroxydodecanoic 5 en acid + CoA + H+  (cytosol)
   Genes: k141_68_6

55. R 3 Hydroxyacid Acyl CoA Synthetase  C121d6
   3 Hydroxydodecanoic 6 en acid + ATP + CoA => 3 hydroxy 6Z dodedecenyl CoA + AMP + Diphosphate  (cytosol)

56. R hydroxy acyl CoA thioesterase  C121d6
   3 hydroxy 6Z dodedecenyl CoA + H2O => 3 Hydroxydodecanoic 6 en acid + CoA + H+  (cytosol)
   Genes: k141_68_6

57. R 3 Hydroxyacid Acyl CoA Synthetase  C140
   3 Hydroxytetradecanoic acid + ATP + CoA => (R)-3-hydroxytetradecanoyl-coa + AMP + Diphosphate  (cytosol)

58. R hydroxy acyl CoA thioesterase  C140
   (R)-3-hydroxytetradecanoyl-coa + H2O => 3 Hydroxytetradecanoic acid + CoA + H+  (cytosol)
   Genes: k141_68_6

59. R 3 Hydroxyacid Acyl CoA Synthetase  C141
   3 hydroxy cis myristol 7 en + ATP + CoA => (R)-3-hydroxy-cis-myristol-7-eoyl-CoA + AMP + Diphosphate  (cytosol)

60. R hydroxy acyl CoA thioesterase  C141
   (R)-3-hydroxy-cis-myristol-7-eoyl-CoA + H2O => 3 hydroxy cis myristol 7 en + CoA + H+  (cytosol)
   Genes: k141_68_6

61. R 3 Hydroxyacid Acyl CoA Synthetase  C142
   3 hydroxy 5Z 8Z tetradecedienic acid + ATP + CoA => 3 hydroxy 5Z 8Z tetradecedienyl CoA + AMP + Diphosphate  (cytosol)

62. 3 hydroxyacyl Coa dehydratase   3R  3 hydroxy 5Z 8Z  tetradecedienyl CoA
   3 hydroxy 5Z 8Z tetradecedienyl CoA <=> H2O + Trans cis cis tetradec 2 5 8 trienoyl CoA  (cytosol)

63. R hydroxy acyl CoA thioesterase  C142
   3 hydroxy 5Z 8Z tetradecedienyl CoA + H2O => 3 hydroxy 5Z 8Z tetradecedienic acid + CoA + H+  (cytosol)
   Genes: k141_68_6

64. R 3 Hydroxyacid Acyl CoA Synthetase  C160
   3 Hydroxyhexadecanoic acid + ATP + CoA => 3 Hydroxyhexadecanoyl CoA + AMP + Diphosphate  (cytosol)

65. R hydroxy acyl CoA thioesterase  C160
   3 Hydroxyhexadecanoyl CoA + H2O => 3 Hydroxyhexadecanoic acid + CoA + H+  (cytosol)
   Genes: k141_68_6

66. R 3 Hydroxyacid Acyl CoA Synthetase  C50
   3 Hydroxypentanoic acid + ATP + CoA => 3 Hydroxpypentoyl CoA + AMP + Diphosphate  (cytosol)

67. R hydroxy acyl CoA thioesterase  C50
   3 Hydroxpypentoyl CoA + H2O => 3 Hydroxypentanoic acid + CoA + H+  (cytosol)
   Genes: k141_68_6

68. R 3 Hydroxyacid Acyl CoA Synthetase  C60
   3 hydroxyhexanoic acid + ATP + CoA => (R)-Hydroxyhexanoyl-CoA + AMP + Diphosphate  (cytosol)

69. R hydroxy acyl CoA thioesterase  C60
   (R)-Hydroxyhexanoyl-CoA + H2O => 3 hydroxyhexanoic acid + CoA + H+  (cytosol)
   Genes: k141_68_6

70. R 3 Hydroxyacid Acyl CoA Synthetase  C80
   3 hydroxyoctanoic acid + ATP + CoA => (R)-Hydroxyoctanoyl-CoA + AMP + Diphosphate  (cytosol)

71. R hydroxy acyl CoA thioesterase  C80
   (R)-Hydroxyoctanoyl-CoA + H2O => 3 hydroxyoctanoic acid + CoA + H+  (cytosol)
   Genes: k141_68_6

72. R 3 Hydroxyacid Acyl CoA Synthetase  Acetylthio C40
   3 Hydroxy 4 acetylthiobutanoic acid + ATP + CoA => 3 Hydroxy 4 acetylthiobutanyl CoA + AMP + Diphosphate  (cytosol)

73. R hydroxy acetylthio acyl CoA thioesterase  Acetylthio C40
   3 Hydroxy 4 acetylthiobutanyl CoA + H2O => 3 Hydroxy 4 acetylthiobutanoic acid + CoA + H+  (cytosol)
   Genes: k141_68_6